Path2Models BMID000000142285: Butanoate metabolism
Organism: Sinorhizobium fredii USDA 257
23 reactions and 57 genes.
The model assigns no subsystems; reactions are grouped by the KEGG pathway of their KEGG reaction, so a group may be only a fragment of its pathway. Arrows are two-way because the pipeline did not curate directions.

reaction | equation | compartment | EC | gene rule | PMID
(S)-3-Hydroxybutanoyl-CoA hydro-lyase | H2O + crotonoyl-CoA(4-) ⇌ (S)-3-hydroxybutanoyl-CoA(4-) | intracellular | 4.2.1.-, 4.2.1.116, 4.2.1.17, 4.2.1.55 | USDA257_c01470 or USDA257_c15550 or USDA257_c62210 | -
(S)-3-Hydroxybutanoyl-CoA:NAD+ oxidoreductase | H(+) + NADH(2-) + acetoacetyl-CoA(4-) ⇌ (S)-3-hydroxybutanoyl-CoA(4-) + NAD(+) | intracellular | 1.1.1.157, 1.1.1.211, 1.1.1.35 | USDA257_c01470 or USDA257_c49920 or USDA257_c50540 | -
(S)-3-Hydroxybutanoyl-CoA 3-epimerase | (R)-3-hydroxybutanoyl-CoA(4-) ⇌ (S)-3-hydroxybutanoyl-CoA(4-) | intracellular | 5.1.2.3 | USDA257_c01470 | -
(S)-3-Hydroxybutanoyl-CoA:NADP+ oxidoreductase | H(+) + acetoacetyl-CoA(4-) + NADPH ⇌ (S)-3-hydroxybutanoyl-CoA(4-) + NADP(+) | intracellular | 1.1.1.157, 1.1.1.35 | USDA257_c50540 or USDA257_c01470 or USDA257_c49920 | -
Succinate-semialdehyde:NADP+ oxidoreductase | 2 H(+) + succinate(2-) + NADPH ⇌ 4-oxobutanoate + H2O + NADP(+) | intracellular | 1.2.1.16, 1.2.1.79 | USDA257_c02450 or USDA257_c10560 or USDA257_c17560 or USDA257_c29970 | -
(R)-3-Hydroxybutanoyl-CoA:NADP+ oxidoreductase | H(+) + acetoacetyl-CoA(4-) + NADPH ⇌ (R)-3-hydroxybutanoyl-CoA(4-) + NADP(+) | intracellular | 1.1.1.36 | USDA257_c57140 | -
R04254 | CoA + poly(3-hydroxybutyrate) ⇌ (R)-3-hydroxybutanoyl-CoA(4-) | intracellular | 2.3.1.- | USDA257_c16650 or USDA257_c35930 | -
Succinate-semialdehyde:NAD+ oxidoreductase | 2 H(+) + NADH(2-) + succinate(2-) ⇌ 4-oxobutanoate + H2O + NAD(+) | intracellular | 1.2.1.16, 1.2.1.24 | USDA257_c02450 or USDA257_c10560 or USDA257_c17560 or USDA257_c29970 | -
(R)-3-Hydroxybutanoate:NAD+ oxidoreductase | (R)-3-hydroxybutanoate + NAD(+) ⇌ H(+) + NADH(2-) + acetoacetate | intracellular | 1.1.1.30 | USDA257_c23430 or USDA257_c47470 | -
(S)-3-hydroxy-3-methylglutaryl-CoA acetoacetate-lyase (acetyl-CoA-forming) | acetoacetate + acetyl-CoA(4-) ⇌ (3S)-3-hydroxy-3-methylglutaryl-CoA(5-) | intracellular | 4.1.3.4 | USDA257_c31650 | -
Acetoacetate:CoA ligase (AMP-forming) | diphosphate(3-) + acetoacetyl-CoA(4-) + AMP ⇌ CoA + acetoacetate + ATP | intracellular | 6.2.1.16 | USDA257_c03720 | -
(R)-Malate:NAD+ oxidoreductase (decarboxylating) | (R)-malate(2-) + NAD(+) ⇌ NADH(2-) + CO(2) + pyruvate | intracellular | 1.1.1.83 | USDA257_c02230 or USDA257_c29980 | -
pyruvate:pyruvate acetaldehydetransferase (decarboxylating) | H(+) + 2 pyruvate ⇌ CO(2) + 2-acetyllactate | intracellular | 2.2.1.6, 4.1.3.18 | USDA257_c01800 or USDA257_c29540 or USDA257_c44340 or USDA257_c44350 or USDA257_c45280 | -
pyruvate:ferredoxin 2-oxidoreductase (CoA-acetylating) | H(+) + CO(2) + reduced ferredoxin + acetyl-CoA(4-) ⇌ CoA + oxidized ferredoxin + pyruvate | intracellular | 1.2.7.-, 1.2.7.1 | USDA257_c17940 or USDA257_c17950 or USDA257_c18040 or USDA257_c18050 or USDA257_c18140 or USDA257_c18150 or USDA257_c18160 or USDA257_c18880 or USDA257_c18890 or USDA257_c18900 or USDA257_c31420 or USDA257_c34810 or USDA257_c34820 or USDA257_c34830 or USDA257_c34860 or USDA257_c54080 or USDA257_c55720 or USDA257_p00270 or USDA257_p00280 or USDA257_p00290 | -
4-aminobutyrate transaminase (pyruvate dependent) | 4-oxobutanoate + L-alanine zwitterion ⇌ 4-aminobutanoate + pyruvate | intracellular | 2.6.1.-, 2.6.1.96 | USDA257_c10570 | -
4-aminobutanoate:2-oxoglutarate aminotransferase | 4-oxobutanoate + L-glutamate ⇌ 4-aminobutanoate + 2-oxoglutarate | intracellular | 2.6.1.19 | USDA257_c10570 | -
Acetyl-CoA:formate C-acetyltransferase | CoA + pyruvate ⇌ acetyl-CoA(4-) + formate | intracellular | 1.97.1.4, 2.3.1.54 | USDA257_c17940 or USDA257_c17950 or USDA257_c18040 or USDA257_c18050 or USDA257_c18140 or USDA257_c18150 or USDA257_c18160 or USDA257_c18880 or USDA257_c18890 or USDA257_c18900 or USDA257_c31420 or USDA257_c34810 or USDA257_c34820 or USDA257_c34830 or USDA257_c34860 or USDA257_c54080 or USDA257_c55720 or USDA257_p00270 or USDA257_p00280 or USDA257_p00290 | -
Acetyl-CoA:acetyl-CoA C-acetyltransferase | CoA + acetoacetyl-CoA(4-) ⇌ 2 acetyl-CoA(4-) | intracellular | 2.3.1.16, 2.3.1.9 | USDA257_c01480 or USDA257_c06000 or USDA257_c20120 or USDA257_c54090 or USDA257_c57130 | -
(E)-Glutaconate CoA-transferase | H(+) + 2-hydroxyglutarate(2-) + acetyl-CoA(4-) ⇌ acetate + 2-Hydroxyglutaryl-CoA | intracellular | 2.8.3.12 | USDA257_c16070 or USDA257_c16080 | -
(R,R)-Butane-2,3-diol:NAD+ oxidoreductase | H(+) + NADH(2-) + (R)-acetoin ⇌ (R,R)-butane-2,3-diol + NAD(+) | intracellular | 1.1.1.4 | USDA257_c18680 | -
(R)-Acetoin:NAD+ oxidoreductase | H(+) + NADH(2-) + butane-2,3-dione ⇌ (R)-acetoin + NAD(+) | intracellular | 1.1.1.303, 1.1.1.4, 1.1.1.5 | USDA257_c18680 | -
Succinate:ubiquinone oxidoreductase | succinate(2-) + Ubiquinone ⇌ Ubiquinol + fumarate(2-) | intracellular | 1.3.5.1 | USDA257_c55840 or USDA257_c55850 or USDA257_c55860 or USDA257_c55870 | -
Maleate cis-trans-isomerase | fumarate(2-) ⇌ maleate(2-) | intracellular | 5.2.1.1 | USDA257_c31360 | -